Cardiolipin Biosynthesis CL(18:3(6Z,9Z,12Z)/18:3(6Z,9Z,12Z)/18:3(9Z,12Z,15Z)/22:1(13Z)) (SMP0082034, PW083050)

Organism: Arabidopsis thaliana
Category: Metabolite Pathway / Metabolic

Summary:
Cardiolipin (CL) is an important component of the inner mitochondrial membrane, and it is essential for the optimal function of numerous enzymes that are involved in mitochondrial energy metabolism (Wikipedia). Cardiolipin biosynthesis occurs mainly in the mitochondria. All membrane-localized enzymes are coloured dark green in the image. First, dihydroxyacetone phosphate (or glycerone phosphate) from glycolysis is used by the chloroplastic enzyme glycerol-3-phosphate dehydrogenase [NAD(+)] to synthesize sn-glycerol 3-phosphate. Second, the mitochondrial enzyme glycerol-3-phosphate acyltransferase esterifies an acyl-group to the sn-1 position of sn-glycerol 3-phosphate to form 1-acyl-sn-glycerol 3-phosphate (lysophosphatidic acid or LPA). Third, the enzyme 1-acyl-sn-glycerol-3-phosphate acyltransferase converts LPA into phosphatidic acid (PA or 1,2-diacyl-sn-glycerol 3-phosphate) by esterifying an acyl-group to the sn-2 position of the glycerol backbone. PA is then transferred to the inner mitochondrial membrane to continue cardiolipin synthesis. Fourth, magnesium-dependent phosphatidate cytidylyltransferase catalyzes the conversion of PA into CDP-diacylglycerol. Fifth, CDP-diacylglycerol--glycerol-3-phosphate 3-phosphatidyltransferase synthesizes phosphatidylglycerophosphate (PGP). Sixth, phosphatidylglycerophosphatase and protein-tyrosine phosphatase dephosphorylates PGP to form phosphatidylglycerol (PG). Last, cardiolipin synthase catalyzes the synthesis of cardiolipin by transferring a phosphatidyl group from a second CDP-diacylglycerol to PG. It requires a divalent metal cation cofactor.

Steps:
1. NADH + Dihydroxyacetone phosphate + Hydrogen Ion => NAD + Glycerol 3-phosphate; catalyst: Glycerol-3-phosphate dehydrogenase [NAD(+)], chloroplastic (DHAPRD)
2. gamma-Linolenoyl-CoA + Glycerol 3-phosphate => Coenzyme A + LPA(18:3(6Z,9Z,12Z)/0:0); catalyst: glycerol-3-phosphate acyltransferase 1 (GPAT1)
3. LPA(18:3(6Z,9Z,12Z)/0:0) + gamma-Linolenoyl-CoA => Coenzyme A + PA(18:3(6Z,9Z,12Z)/18:3(6Z,9Z,12Z)); catalyst: 1-acyl-sn-glycerol-3-phosphate acyltransferase 3 (LPAT3)
4. Transport: PA(18:3(6Z,9Z,12Z)/18:3(6Z,9Z,12Z)) [Mitochondrial Outer Membrane] => PA(18:3(6Z,9Z,12Z)/18:3(6Z,9Z,12Z)) [Mitochondrial Inner Membrane]
5. Cytidine triphosphate + PA(18:3(6Z,9Z,12Z)/18:3(6Z,9Z,12Z)) => CDP-DG(18:3(6Z,9Z,12Z)/18:3(6Z,9Z,12Z)) + Pyrophosphate; catalyst: Phosphatidate cytidylyltransferase 1 (CDS1); EC 2.7.7.41
6. CDP-DG(18:3(6Z,9Z,12Z)/18:3(6Z,9Z,12Z)) + Glycerol 3-phosphate => Cytidine monophosphate + PGP(18:3(6Z,9Z,12Z)/18:3(6Z,9Z,12Z)); catalyst: CDP-diacylglycerol--glycerol-3-phosphate 3-phosphatidyltransferase 1, chloroplastic (PGP1); EC 2.7.8.5
7. Water + PGP(18:3(6Z,9Z,12Z)/18:3(6Z,9Z,12Z)) => PG(18:3(6Z,9Z,12Z)/18:3(6Z,9Z,12Z)) + Phosphate; catalyst: Putative dual specificity protein phosphatase DSP8 (AT2G35680)
8. CDP-DG(18:3(9Z,12Z,15Z)/22:1(13Z)) + PG(18:3(6Z,9Z,12Z)/18:3(6Z,9Z,12Z)) => Cytidine monophosphate + CL(18:3(6Z,9Z,12Z)/18:3(6Z,9Z,12Z)/18:3(9Z,12Z,15Z)/22:1(13Z)); catalyst: Cardiolipin synthase (CMP-forming), mitochondrial (CLS)

Linked pathways:
Glycolysis via Dihydroxyacetone phosphate

Proteins:
Cardiolipin synthase (CMP-forming), mitochondrial (CLS, Q93YW7); Phosphatidate cytidylyltransferase 1 (CDS1, O04928); 1-acyl-sn-glycerol-3-phosphate acyltransferase 3 (LPAT3, Q9SYC8); Putative dual specificity protein phosphatase DSP8 (AT2G35680, Q9ZQP1); glycerol-3-phosphate acyltransferase 1 (GPAT1, Q9SHJ5); CDP-diacylglycerol--glycerol-3-phosphate 3-phosphatidyltransferase 1, chloroplastic (PGP1, O80952); Glycerol-3-phosphate dehydrogenase [NAD(+)] 1, chloroplastic (DHAPRD, Q9SCX9)

Metabolites:
CDP-DG(18:3(6Z,9Z,12Z)/18:3(6Z,9Z,12Z)); CDP-DG(18:3(9Z,12Z,15Z)/22:1(13Z)); CL(18:3(6Z,9Z,12Z)/18:3(6Z,9Z,12Z)/18:3(9Z,12Z,15Z)/22:1(13Z)); Coenzyme A; Cytidine monophosphate; Cytidine triphosphate; Dihydroxyacetone phosphate; Glycerol 3-phosphate; Hydrogen Ion; LPA(18:3(6Z,9Z,12Z)/0:0); NAD; NADH; PA(18:3(6Z,9Z,12Z)/18:3(6Z,9Z,12Z)); PG(18:3(6Z,9Z,12Z)/18:3(6Z,9Z,12Z)); PGP(18:3(6Z,9Z,12Z)/18:3(6Z,9Z,12Z)); Phosphate; Pyrophosphate; Water; gamma-Linolenoyl-CoA

References:
PMID 22409430, PMID 22303259, PMID 9628582, PMID 27862469, PMID 14593172, PMID 12897259, PMID 11130712, PMID 14993207, PMID 9085581, PMID 12068104, PMID 10617197